S35_minglc_871_04-11-2021 (andreas-wagner-uzh/community-assembly-2022): Tryptophan metabolism
Organism: an organism or community that the file does not name
8 reactions.
The model file names no subsystems; reactions are grouped by the subsystem or pathway that their identifiers have in BiGG, VMH, KEGG or MetaCyc, so a group may be only a fragment of its pathway.

reaction | equation | compartment | EC | gene rule | PMID
L-Tryptophan,tetrahydrobiopterin:oxygen oxidoreductase | O2 + L-Tryptophan + Tetrahydrobiopterin → H2O + Dihydrobiopterin + 5-Hydroxy-L-tryptophan | cytosol | - | - | -
rxn01421 | H2O + NADH + H+ + o-Aminomuconate → NAD + NH3 + 2-Oxoadipate | cytosol | - | - | -
rxn12018 | NADPH + O2 + H+ + L-Cysteine + 3-Indoleacetaldoxime → 2 H2O + NADP + S-(Indolylmethylthiohydroximoyl)-L-cysteine | cytosol | - | - | -
L-tryptophan:oxygen 2,3-oxidoreductase (decyclizing) | O2 + L-Tryptophan → N-Formylkynurenine | cytosol | - | - | -
Formylkynurenine hydrolase | H2O + N-Formylkynurenine → L-Alanine + Formylanthranilate | cytosol | - | - | -
N-Formylanthranilate amidohydrolase | H2O + Formylanthranilate → for + anth | cytosol | - | - | -
N-Formyl-L-kynurenine amidohydrolase | H2O + N-Formylkynurenine → for + L-Kynurenine | cytosol | - | - | -
L-Kynurenine hydrolase | H2O + L-Kynurenine → L-Alanine + anth | cytosol | - | - | -